Path2Models BMID000000142735: Tetracycline biosynthesis
Organism: Chlamydia trachomatis L2b/Ams3
1 reaction and 4 genes.
The model assigns no subsystems; reactions are grouped by the KEGG pathway of their KEGG reaction, so a group may be only a fragment of its pathway. Arrows are two-way because the pipeline did not curate directions.

- H(+) + malonyl-CoA(5-) + ADP + phosphate <=> acetyl-CoA(4-) + ATP + bicarbonate in the intracellular. Acetyl-CoA:carbon-dioxide ligase (ADP-forming) (EC 6.4.1.2), encoded by L2BAMS3_00125 or L2BAMS3_00126 or L2BAMS3_00270 or L2BAMS3_00298.

Genes: L2BAMS3_00125, L2BAMS3_00126, L2BAMS3_00270, L2BAMS3_00298